Cardiolipin Biosynthesis CL(14:1(9Z)/16:0/20:1(11Z)/20:4(8Z,11Z,14Z,17Z)) (SMP0097287, PW098310)

Organism: Drosophila melanogaster
Category: Metabolic

Reactions and transport:
1. NADH + Dihydroxyacetone phosphate + Hydrogen Ion => NAD + Glycerol 3-phosphate; enzyme: Glycerol-3-phosphate dehydrogenase [NAD(+)], cytoplasmic (Gpdh)
2. Myristoleoyl-CoA + Glycerol 3-phosphate => Coenzyme A + LPA(14:1(9Z)/0:0); enzyme: BcDNA.GH07066 (mino)
3. Palmityl-CoA + LPA(14:1(9Z)/0:0) => Coenzyme A + PA(14:1(9Z)/16:0); enzyme: 1-acyl-sn-glycerol-3-phosphate acyltransferase (Agpat1)
4. Transport: PA(14:1(9Z)/16:0) [Mitochondrial Outer Membrane] => PA(14:1(9Z)/16:0) [Mitochondrial Inner Membrane]
5. Cytidine triphosphate + PA(14:1(9Z)/16:0) => Pyrophosphate + CDP-DG(14:1(9Z)/16:0); enzyme: Phosphatidate cytidylyltransferase (CdsA-RA); EC 2.7.7.41
6. CDP-DG(14:1(9Z)/16:0) + Glycerol 3-phosphate => Cytidine monophosphate + PGP(14:1(9Z)/16:0); enzyme: CDP-diacylglycerol--glycerol-3-phosphate 3-phosphatidyltransferase (PL D); EC 2.7.8.5
7. Water + PGP(14:1(9Z)/16:0) => PG(14:1(9Z)/16:0) + Phosphate; enzyme: Phosphatidylglycerophosphatase and protein-tyrosine phosphatase 1 (PTPMT1)
8. CDP-DG(20:1(11Z)/20:4(8Z,11Z,14Z,17Z)) + PG(14:1(9Z)/16:0) => Cytidine monophosphate + CL(14:1(9Z)/16:0/20:1(11Z)/20:4(8Z,11Z,14Z,17Z)); enzyme: Probable cardiolipin synthase (CMP-forming) (CLS)

Linked pathways:
Glycolysis via Dihydroxyacetone phosphate

Proteins:
Phosphatidate cytidylyltransferase (CdsA-RA, B6IDT4); BcDNA.GH07066 (mino, Q9Y137); 1-acyl-sn-glycerol-3-phosphate acyltransferase (Agpat1, Q9VYJ4); Glycerol-3-phosphate dehydrogenase [NAD(+)], cytoplasmic (Gpdh, Q9VML0); CDP-diacylglycerol--glycerol-3-phosphate 3-phosphatidyltransferase (PL D, Q9VE36); Phosphatidylglycerophosphatase and protein-tyrosine phosphatase 1 (PTPMT1, Q9VCI6); Probable cardiolipin synthase (CMP-forming) (CLS, Q9VBN4)

Metabolites:
CDP-DG(14:1(9Z)/16:0); CDP-DG(20:1(11Z)/20:4(8Z,11Z,14Z,17Z)); CL(14:1(9Z)/16:0/20:1(11Z)/20:4(8Z,11Z,14Z,17Z)); Coenzyme A; Cytidine monophosphate; Cytidine triphosphate; Dihydroxyacetone phosphate; Glycerol 3-phosphate; Hydrogen Ion; LPA(14:1(9Z)/0:0); Myristoleoyl-CoA; NAD; NADH; PA(14:1(9Z)/16:0); PG(14:1(9Z)/16:0); PGP(14:1(9Z)/16:0); Palmityl-CoA; Phosphate; Pyrophosphate; Water

Summary:
Cardiolipin (CL) is an important component of the inner mitochondrial membrane where it constitutes about 20% of the total lipid composition. It is essential for the optimal function of numerous enzymes that are involved in mitochondrial energy metabolism (Wikipedia). Cardiolipin biosynthesis occurs mainly in the mitochondria, but there also exists an alternative synthesis route for CDP-diacylglycerol that takes place in the endoplasmic reticulum. This second route may supplement this pathway. All membrane-localized enzymes are coloured dark green in the image. First, dihydroxyacetone phosphate (or glycerone phosphate) from glycolysis is used by the cytosolic enzyme glycerol-3-phosphate dehydrogenase [NAD(+)] to synthesize sn-glycerol 3-phosphate. Second, the mitochondrial outer membrane enzyme glycerol-3-phosphate acyltransferase esterifies an acyl-group to the sn-1 position of sn-glycerol 3-phosphate to form 1-acyl-sn-glycerol 3-phosphate (lysophosphatidic acid or LPA). Third, the enzyme 1-acyl-sn-glycerol-3-phosphate acyltransferase converts LPA into phosphatidic acid (PA or 1,2-diacyl-sn-glycerol 3-phosphate) by esterifying an acyl-group to the sn-2 position of the glycerol backbone. PA is then transferred to the inner mitochondrial membrane to continue cardiolipin synthesis. Fourth, magnesium-dependent phosphatidate cytidylyltransferase catalyzes the conversion of PA into CDP-diacylglycerol. Fifth, CDP-diacylglycerol--glycerol-3-phosphate 3-phosphatidyltransferase synthesizes phosphatidylglycerophosphate (PGP). Sixth, phosphatidylglycerophosphatase and protein-tyrosine phosphatase dephosphorylates PGP to form phosphatidylglycerol (PG). Last, cardiolipin synthase catalyzes the synthesis of cardiolipin by transferring a phosphatidyl group from a second CDP-diacylglycerol to PG. It requires a divalent metal cation cofactor.